Threonine and Lysine Metabolism in Escherichia coli (genome 562.25386)
Subsystem of BiGGr 562_25386, a genome-scale metabolic model of Escherichia coli (genome 562.25386). It holds 19 reactions and 25 genes.
The model file names no subsystems; reactions are grouped by the subsystem or pathway that their identifiers have in BiGG, VMH, KEGG or MetaCyc, so a group may be only a fragment of its pathway.

- H2O + N-(3-carboxylatopropionyl)-LL-2,6-diaminopimelate(2-) => (2S,6S)-2,6-diaminopimelic acid dizwitterion + succinate(2-) in the cytosol. succinyl-diaminopimelate desuccinylase (EC 3.5.1.18), encoded by DIDIGFBI_04056.
- (2S,6S)-2,6-diaminopimelic acid dizwitterion <=> meso-2,6-diaminopimelic acid dizwitterion in the cytosol. diaminopimelate epimerase (EC 5.1.1.7), encoded by DIDIGFBI_00885.
- meso-2,6-diaminopimelic acid dizwitterion + hydron => CO2 + L-lysinium(1+) in the cytosol. diaminopimelate decarboxylase (EC 4.1.1.20), encoded by DIDIGFBI_04661.
- L-lysinium(1+) <=> (3S)-3,6-diammoniohexanoate in the cytosol. lysine 2,3-aminomutase (EC 5.4.3.2), encoded by DIDIGFBI_01246.
- hydron + L-lysinium(1+) => cadaverine(2+) + CO2 in the cytosol. lysine decarboxylase (EC 4.1.1.18), encoded by DIDIGFBI_01737 or DIDIGFBI_01231.
- ATP(4-) + L-homoserine => ADP(3-) + hydron + O-phosphonato-L-homoserine(2-) in the cytosol. homoserine kinase (EC 2.7.1.39), encoded by DIDIGFBI_01559.
- L-aspartate(1-) + ATP(4-) <=> 4-phosphonato-L-aspartic acid(2-) + ADP(3-) in the cytosol. aspartate kinase (EC 2.7.2.4), encoded by DIDIGFBI_01558 or DIDIGFBI_01022 or DIDIGFBI_01118.
- L-aspartic acid 4-semialdehyde + NADP(3-) + phosphate <=> 4-phosphonato-L-aspartic acid(2-) + hydron + NADPH(4-) in the cytosol. aspartate-semialdehyde dehydrogenase (EC 1.2.1.11), encoded by DIDIGFBI_00425.
- (S)-2,3-dihydrodipicolinate(2-) + hydron + NADPH(4-) => NADP(3-) + (S)-2,3,4,5-tetrahydrodipicolinate(2-) in the cytosol. dihydrodipicolinate reductase (NADPH) (EC 1.3.1.26), encoded by DIDIGFBI_01587.
- L-homoserine + NADP(3-) <=> L-aspartic acid 4-semialdehyde + hydron + NADPH(4-) in the cytosol. homoserine dehydrogenase (NADPH) (EC 1.1.1.3), encoded by DIDIGFBI_01022 or DIDIGFBI_01558.
- L-aspartic acid 4-semialdehyde + pyruvate => (S)-2,3-dihydrodipicolinate(2-) + 2 H2O + hydron in the cytosol. dihydrodipicolinate synthase, encoded by DIDIGFBI_04066.
- L-allothreonine zwitterion + NADP(3-) <=> L-2-amino-3-oxobutanoic acid + hydron + NADPH(4-) in the cytosol. L-allo-threonine dehydrogenase (EC 1.1.1.381), encoded by DIDIGFBI_03111.
- L-2-amino-3-oxobutanoic acid + hydron => ammonioacetone + CO2 in the cytosol. L-2-amino-3-oxobutanoate decarboxylation (spontaneous) (EC 1.1.1.381), spontaneous (no gene).
- ammonioacetone + hydron + NADH(2-) <=> (2R)-2-hydroxypropylammonium + NAD(1-) in the cytosol. aminopropanol dehydrogenase reversible (EC 1.1.1.75, 2.3.1.37), encoded by DIDIGFBI_01027.
- H2O + succinyl-CoA(5-) + (S)-2,3,4,5-tetrahydrodipicolinate(2-) => coenzyme A(4-) + L-2-succinylamino-6-oxoheptanedioate(3-) in the cytosol. tetrahydrodipicolinate succinylase (EC 2.3.1.117), encoded by DIDIGFBI_01716.
- 2-oxoglutarate(2-) + N-(3-carboxylatopropionyl)-LL-2,6-diaminopimelate(2-) <=> L-glutamate(1-) + L-2-succinylamino-6-oxoheptanedioate(3-) in the cytosol. succinyldiaminopimelate transaminase (EC 2.6.1.17), encoded by DIDIGFBI_00350 or DIDIGFBI_02811 or DIDIGFBI_03346 or DIDIGFBI_04479 or DIDIGFBI_02440.
- H2O + O-phosphonato-L-threonine(2-) => phosphate + L-threonine zwitterion in the periplasm. phospho-L-threonine phosphatase (periplasmic) (EC 3.1.3), encoded by DIDIGFBI_01151 or DIDIGFBI_01920.
- L-allothreonine zwitterion => acetaldehyde + glycine in the cytosol. L-allo-Threonine Aldolase, encoded by DIDIGFBI_04210 or DIDIGFBI_02371.
- L-threonine zwitterion => acetaldehyde + glycine in the cytosol. Threonine aldolase (EC 4.1.2.48, 4.1.2.5), encoded by DIDIGFBI_04210 or DIDIGFBI_02371.